EMBL GEMs Enterorhabdus caecimuris B7: Glyoxylate Metabolism
Organism: Enterorhabdus caecimuris B7
3 reactions and 1 gene.
The model file names no subsystems; reactions are grouped by the subsystem or pathway that their identifiers have in BiGG, VMH, KEGG or MetaCyc, so a group may be only a fragment of its pathway.

1. Glycerate kinase, EC 2.7.1.31
   ATP + (R)-Glycerate → 3-Phospho-D-glycerate + ADP + H+  (cytosol)

2. Glycolate dehydrogenase (NAD), EC 1.1.1.79
   Glyoxylate + H+ + NADH → Glycolate + NAD+  (cytosol)
   Genes: WP_035009190.1

3. Glycolate dehydrogenase (NADP), EC 1.1.1.79
   Glyoxylate + H+ + NADPH → Glycolate + NADP+  (cytosol)
   Genes: WP_035009190.1